GCA_000024265.1 (dienerlab/2026_strain_course): streptorubin B biosynthesis
Organism: an organism or community that the file does not name
78 reactions and 10 genes.

1. Dodecanoyl-[acyl-carrier protein]:malonyl-CoA C-acyltransferase(decarboxylating, oxoacyl- and enoyl-reducing), EC 2.3.1.85, 2.3.1.86
   H+ + NADH + (2E)-Dodecenoyl-[acp] → NAD + Dodecanoyl-ACP  (cytosol)
   Genes: CP001726_1_1790 or CP001726_1_1815 or CP001726_1_1828 or CP001726_1_1850 or CP001726_1_1985 or CP001726_1_2874 or CP001726_1_3093

2. dodecanoyl-[acyl-carrier-protein]:malonyl-[acyl-carrier-protein] C-acyltransferase (decarboxylating), EC 2.3.1.85, 2.3.1.86
   H+ + Dodecanoyl-ACP + Malonyl-acyl-carrierprotein- → CO2 + 3-oxotetradecanoyl-acp + ACP  (cytosol)
   Genes: CP001726_1_1790 or CP001726_1_1815 or CP001726_1_1828 or CP001726_1_1850 or CP001726_1_1982 or CP001726_1_1983 or CP001726_1_2874 or CP001726_1_2883 or CP001726_1_3093

3. (3R)-3-Hydroxytetradecanoyl-[acyl-carrier-protein]:NADP+ oxidoreductase, EC 2.3.1.85, 2.3.1.86
   NADP + HMA ⇌ H+ + NADPH + 3-oxotetradecanoyl-acp  (cytosol)
   Genes: CP001726_1_1790 or CP001726_1_1815 or CP001726_1_1828 or CP001726_1_1850 or CP001726_1_1983 or CP001726_1_2874 or CP001726_1_3093

4. acetyl-CoA:[acyl-carrier-protein] S-acetyltransferase, EC 2.3.1.85, 2.3.1.86
   Acetyl-CoA + ACP ⇌ CoA + Acetyl-ACP  (cytosol)
   Genes: CP001726_1_1790 or CP001726_1_1815 or CP001726_1_1828 or CP001726_1_1850 or CP001726_1_1983 or CP001726_1_2874 or CP001726_1_2883 or CP001726_1_3093

5. Acyl-[acyl-carrier-protein]:malonyl-[acyl-carrier-protein] C-acyltransferase (decarboxylating), EC 2.3.1.85, 2.3.1.86
   H+ + Malonyl-acyl-carrierprotein- + Acetyl-ACP → CO2 + Acetoacetyl-ACP + ACP  (cytosol)
   Genes: CP001726_1_1790 or CP001726_1_1815 or CP001726_1_1828 or CP001726_1_1850 or CP001726_1_1982 or CP001726_1_1983 or CP001726_1_2874 or CP001726_1_2883 or CP001726_1_3093

6. (3R)-3-Hydroxybutanoyl-[acyl-carrier protein]:NADP+ oxidoreductase, EC 2.3.1.85, 2.3.1.86
   NADP + (R)-3-Hydroxybutanoyl-[acyl-carrier protein] ⇌ H+ + NADPH + Acetoacetyl-ACP  (cytosol)
   Genes: CP001726_1_1790 or CP001726_1_1815 or CP001726_1_1828 or CP001726_1_1850 or CP001726_1_1983 or CP001726_1_2874 or CP001726_1_3093

7. (3R)-3-Hydroxybutanoyl-[acyl-carrier-protein] hydro-lyase, EC 4.2.1.59
   (R)-3-Hydroxybutanoyl-[acyl-carrier protein] → H2O + But-2-enoyl-[acyl-carrier protein]  (cytosol)

8. Butyryl-[acyl-carrier protein]:malonyl-CoA C-acyltransferase(decarboxylating, oxoacyl- and enoyl-reducing), EC 2.3.1.85, 2.3.1.86
   H+ + NADH + But-2-enoyl-[acyl-carrier protein] → NAD + Butyryl-ACP  (cytosol)
   Genes: CP001726_1_1790 or CP001726_1_1815 or CP001726_1_1828 or CP001726_1_1850 or CP001726_1_1985 or CP001726_1_2874 or CP001726_1_3093

9. butyryl-[acyl-carrier protein]:malonyl-[acyl-carrier-protein] C-acyltransferase (decarboxylating), EC 2.3.1.85, 2.3.1.86
   H+ + Butyryl-ACP + Malonyl-acyl-carrierprotein- → CO2 + 3-Oxohexanoyl-[acp] + ACP  (cytosol)
   Genes: CP001726_1_1790 or CP001726_1_1815 or CP001726_1_1828 or CP001726_1_1850 or CP001726_1_1982 or CP001726_1_1983 or CP001726_1_2874 or CP001726_1_2883 or CP001726_1_3093

10. (3R)-3-Hydroxyhexanoyl-[acyl-carrier-protein]:NADP+ oxidoreductase, EC 2.3.1.85, 2.3.1.86
   NADP + D-3-Hydroxyhexanoyl-[acp] ⇌ H+ + NADPH + 3-Oxohexanoyl-[acp]  (cytosol)
   Genes: CP001726_1_1790 or CP001726_1_1815 or CP001726_1_1828 or CP001726_1_1850 or CP001726_1_1983 or CP001726_1_2874 or CP001726_1_3093

11. 3-hydroxyacyl-[acyl-carrier-protein] dehydratase (n-C4:0), EC 4.2.1.59
   (R)-3-Hydroxyacyl-[acyl-carrier protein] ⇌ H2O + But-2-enoyl-[acyl-carrier protein]  (cytosol)

12. (3R)-3-Hydroxybutanoyl-[acyl-carrier-protein] hydro-lyase, EC 2.3.1.85, 2.3.1.86
   D-3-Hydroxyhexanoyl-[acp] ⇌ H2O + (2E)-Hexenoyl-[acp]  (cytosol)
   Genes: CP001726_1_1790 or CP001726_1_1815 or CP001726_1_1828 or CP001726_1_1850 or CP001726_1_1983 or CP001726_1_2874 or CP001726_1_3093

13. Hexanoyl-[acyl-carrier protein]:malonyl-CoA C-acyltransferase(decarboxylating, oxoacyl- and enoyl-reducing), EC 2.3.1.85, 2.3.1.86
   H+ + NADH + (2E)-Hexenoyl-[acp] → NAD + Hexanoyl-ACP  (cytosol)
   Genes: CP001726_1_1790 or CP001726_1_1815 or CP001726_1_1828 or CP001726_1_1850 or CP001726_1_1985 or CP001726_1_2874 or CP001726_1_3093

14. hexanoyl-[acyl-carrier protein]:malonyl-[acyl-carrier-protein] C-acyltransferase (decarboxylating), EC 2.3.1.85, 2.3.1.86
   H+ + Hexanoyl-ACP + Malonyl-acyl-carrierprotein- → CO2 + 3-oxooctanoyl-acp + ACP  (cytosol)
   Genes: CP001726_1_1790 or CP001726_1_1815 or CP001726_1_1828 or CP001726_1_1850 or CP001726_1_1982 or CP001726_1_1983 or CP001726_1_2874 or CP001726_1_2883 or CP001726_1_3093

15. (3R)-3-Hydroxyoctanoyl-[acyl-carrier-protein]:NADP+ oxidoreductase, EC 2.3.1.85, 2.3.1.86
   NADP + (R)-3-Hydroxyoctanoyl-[acyl-carrier protein] ⇌ H+ + NADPH + 3-oxooctanoyl-acp  (cytosol)
   Genes: CP001726_1_1790 or CP001726_1_1815 or CP001726_1_1828 or CP001726_1_1850 or CP001726_1_1983 or CP001726_1_2874 or CP001726_1_3093

16. (3R)-3-Hydroxypalmitoyl-[acyl-carrier-protein] hydro-lyase, EC 2.3.1.85, 2.3.1.86
   R-3-hydroxypalmitoyl-acyl-carrierprotein- ⇌ H2O + (2E)-Hexadecenoyl-[acp]  (cytosol)
   Genes: CP001726_1_1790 or CP001726_1_1815 or CP001726_1_1828 or CP001726_1_1850 or CP001726_1_1983 or CP001726_1_2874 or CP001726_1_3093

17. Hexadecanoyl-[acyl-carrier protein]:malonyl-CoA C-acyltransferase(decarboxylating, oxoacyl- and enoyl-reducing), EC 2.3.1.85, 2.3.1.86
   H+ + NADH + (2E)-Hexadecenoyl-[acp] → NAD + hexadecanoyl-acp  (cytosol)
   Genes: CP001726_1_1790 or CP001726_1_1815 or CP001726_1_1828 or CP001726_1_1850 or CP001726_1_1985 or CP001726_1_2874 or CP001726_1_3093

18. trans hexadecenoyl-[acp] reductase, EC 1.3.1.9
   H+ + NADH + (2E)-Hexadecenoyl-[acp] → NAD + Palmitoyl-ACP  (cytosol)
   Genes: CP001726_1_1985

19. 3-oxoacyl-[acyl-carrier-protein] synthase (n-C18:0), EC 2.3.1.179, 2.3.1.41
   H+ + Malonyl-acyl-carrierprotein- + Palmitoyl-ACP → CO2 + ACP + 3-Oxooctadecanoyl-[acyl-carrier protein]  (cytosol)
   Genes: CP001726_1_1982

20. 3-oxoacyl-[acyl-carrier-protein] reductase (n-C18:0), EC 1.1.1.100
   H+ + NADPH + 3-Oxooctadecanoyl-[acyl-carrier protein] ⇌ NADP + R-3-Hydroxyoctadecanoyl-acyl-carrierprotein-  (cytosol)

21. 3-hydroxyacyl-[acyl-carrier-protein] dehydratase (n-C18:0), EC 4.2.1.59
   R-3-Hydroxyoctadecanoyl-acyl-carrierprotein- → H2O + trans-octadec-2-enoyl-[acyl-carrier protein]  (cytosol)

22. (3R)-3-Hydroxybutanoyl-[acyl-carrier-protein] hydro-lyase, EC 2.3.1.85, 2.3.1.86
   (R)-3-Hydroxyoctanoyl-[acyl-carrier protein] → H2O + (2E)-Octenoyl-[acp]  (cytosol)
   Genes: CP001726_1_1790 or CP001726_1_1815 or CP001726_1_1828 or CP001726_1_1850 or CP001726_1_1983 or CP001726_1_2874 or CP001726_1_3093

23. Octanoyl-[acyl-carrier protein]:malonyl-CoA C-acyltransferase(decarboxylating, oxoacyl- and enoyl-reducing), EC 2.3.1.85, 2.3.1.86
   H+ + NADH + (2E)-Octenoyl-[acp] → NAD + Octanoyl-ACP  (cytosol)
   Genes: CP001726_1_1790 or CP001726_1_1815 or CP001726_1_1828 or CP001726_1_1850 or CP001726_1_1985 or CP001726_1_2874 or CP001726_1_3093

24. Octanoyl-[acyl-carrier protein]:malonyl-[acyl-carrier-protein] C-acyltransferase (decarboxylating), EC 2.3.1.85, 2.3.1.86
   H+ + Octanoyl-ACP + Malonyl-acyl-carrierprotein- → CO2 + 3-oxodecanoyl-acp + ACP  (cytosol)
   Genes: CP001726_1_1790 or CP001726_1_1815 or CP001726_1_1828 or CP001726_1_1850 or CP001726_1_1982 or CP001726_1_1983 or CP001726_1_2874 or CP001726_1_2883 or CP001726_1_3093

25. (3R)-3-Hydroxydecanoyl-[acyl-carrier-protein]:NADP+ oxidoreductase, EC 2.3.1.85, 2.3.1.86
   H+ + NADPH + 3-oxodecanoyl-acp → NADP + (R)-3-Hydroxydecanoyl-[acyl-carrier protein]  (cytosol)
   Genes: CP001726_1_1790 or CP001726_1_1815 or CP001726_1_1828 or CP001726_1_1850 or CP001726_1_1983 or CP001726_1_2874 or CP001726_1_3093

26. (3R)-3-Hydroxybutanoyl-[acyl-carrier-protein] hydro-lyase, EC 2.3.1.85, 2.3.1.86
   (R)-3-Hydroxydecanoyl-[acyl-carrier protein] ⇌ H2O + (2E)-Decenoyl-[acp]  (cytosol)
   Genes: CP001726_1_1790 or CP001726_1_1815 or CP001726_1_1828 or CP001726_1_1850 or CP001726_1_1983 or CP001726_1_2874 or CP001726_1_3093

27. Decanoyl-[acyl-carrier protein]:malonyl-CoA C-acyltransferase(decarboxylating, oxoacyl- and enoyl-reducing), EC 2.3.1.85, 2.3.1.86
   H+ + NADH + (2E)-Decenoyl-[acp] → NAD + Decanoyl-ACP  (cytosol)
   Genes: CP001726_1_1790 or CP001726_1_1815 or CP001726_1_1828 or CP001726_1_1850 or CP001726_1_1985 or CP001726_1_2874 or CP001726_1_3093

28. Decanoyl-[acyl-carrier protein]:malonyl-[acyl-carrier-protein] C-acyltransferase (decarboxylating), EC 2.3.1.85, 2.3.1.86
   H+ + Decanoyl-ACP + Malonyl-acyl-carrierprotein- → CO2 + 3-oxododecanoyl-acp + ACP  (cytosol)
   Genes: CP001726_1_1790 or CP001726_1_1815 or CP001726_1_1828 or CP001726_1_1850 or CP001726_1_1982 or CP001726_1_1983 or CP001726_1_2874 or CP001726_1_2883 or CP001726_1_3093

29. (3R)-3-Hydroxydodecanoyl-[acyl-carrier-protein]:NADP+ oxidoreductase, EC 2.3.1.85, 2.3.1.86
   NADP + D-3-Hydroxydodecanoyl-[acp] ⇌ H+ + NADPH + 3-oxododecanoyl-acp  (cytosol)
   Genes: CP001726_1_1790 or CP001726_1_1815 or CP001726_1_1828 or CP001726_1_1850 or CP001726_1_1983 or CP001726_1_2874 or CP001726_1_3093

30. (3R)-3-Hydroxypalmitoyl-[acyl-carrier-protein] hydro-lyase, EC 2.3.1.85, 2.3.1.86
   HMA ⇌ H2O + (2E)-Tetradecenoyl-[acp]  (cytosol)
   Genes: CP001726_1_1790 or CP001726_1_1815 or CP001726_1_1828 or CP001726_1_1850 or CP001726_1_1983 or CP001726_1_2874 or CP001726_1_3093

31. Tetradecanoyl-[acyl-carrier protein]:malonyl-CoA C-acyltransferase(decarboxylating, oxoacyl- and enoyl-reducing), EC 2.3.1.85, 2.3.1.86
   H+ + NADH + (2E)-Tetradecenoyl-[acp] → NAD + Myristoyl-ACP  (cytosol)
   Genes: CP001726_1_1790 or CP001726_1_1815 or CP001726_1_1828 or CP001726_1_1850 or CP001726_1_1985 or CP001726_1_2874 or CP001726_1_3093

32. Tetradecanoyl-[acyl-carrier protein]:malonyl-[acyl-carrier-protein] C-acyltransferase (decarboxylating), EC 2.3.1.85, 2.3.1.86
   H+ + Myristoyl-ACP + Malonyl-acyl-carrierprotein- → CO2 + 3-oxohexadecanoyl-acp + ACP  (cytosol)
   Genes: CP001726_1_1790 or CP001726_1_1815 or CP001726_1_1828 or CP001726_1_1850 or CP001726_1_1982 or CP001726_1_1983 or CP001726_1_2874 or CP001726_1_2883 or CP001726_1_3093

33. (3R)-3-Hydroxypalmitoyl-[acyl-carrier-protein]:NADP+ oxidoreductase, EC 2.3.1.85, 2.3.1.86
   NADP + R-3-hydroxypalmitoyl-acyl-carrierprotein- ⇌ H+ + NADPH + 3-oxohexadecanoyl-acp  (cytosol)
   Genes: CP001726_1_1790 or CP001726_1_1815 or CP001726_1_1828 or CP001726_1_1850 or CP001726_1_1983 or CP001726_1_2874 or CP001726_1_3093

34. 4-methyl-3-oxo-hexanoyl-ACP:NADP+ oxidoreductase, EC 1.1.1.100
   H+ + NADPH + 4-methyl-3-oxo-hexanoyl-ACP ⇌ NADP + 4-methyl-3-hydroxy-hexanoyl-ACP  (cytosol)

35. 6-methyl-3-oxo-octanoyl-ACP:NADP+ oxidoreductase, EC 1.1.1.100
   H+ + NADPH + 6-methyl-3-oxo-octanoyl-ACP ⇌ NADP + 6-methyl-3-hydroxy-octanoyl-ACP  (cytosol)

36. 8-methyl-3-oxo-decanoyl-ACP:NADP+ oxidoreductase, EC 1.1.1.100
   H+ + NADPH + 8-methyl-3-oxo-decanoyl-ACP ⇌ NADP + 8-methyl-3-hydroxy-decanoyl-ACP  (cytosol)

37. 10-methyl-3-oxo-dodecanoyl-ACP:NADP+ oxidoreductase, EC 1.1.1.100
   H+ + NADPH + 10-methyl-3-oxo-dodecanoyl-ACP ⇌ NADP + 10-methyl-3-hydroxy-dodecanoyl-ACP  (cytosol)

38. 12-methyl-3-oxo-tetra-decanoyl-ACP:NADP+ oxidoreductase, EC 1.1.1.100
   H+ + NADPH + 12-methyl-3-oxo-tetra-decanoyl-ACP ⇌ NADP + 12-methyl-3-hydroxy-tetra-decanoyl-ACP  (cytosol)

39. 14-methyl-3-oxo-hexa-decanoyl-ACP:NADP+ oxidoreductase, EC 1.1.1.100
   H+ + NADPH + 14-methyl-3-oxo-hexa-decanoyl-ACP ⇌ NADP + 14-methyl-3-hydroxy-hexa-decanoyl-ACP  (cytosol)

40. 5-methyl-3-oxo-hexanoyl-ACP:NADP+ oxidoreductase, EC 1.1.1.100
   H+ + NADPH + 5-methyl-3-oxo-hexanoyl-ACP ⇌ NADP + 5-methyl-3-hydroxy-hexanoyl-ACP  (cytosol)

41. 7-methyl-3-oxo-octanoyl-ACP:NADP+ oxidoreductase, EC 1.1.1.100
   H+ + NADPH + 7-methyl-3-oxo-octanoyl-ACP ⇌ NADP + 7-methyl-3-hydroxy-octanoyl-ACP  (cytosol)

42. 9-methyl-3-oxo-decanoyl-ACP:NADP+ oxidoreductase, EC 1.1.1.100
   H+ + NADPH + 9-methyl-3-oxo-decanoyl-ACP ⇌ NADP + 9-methyl-3-hydroxy-decanoyl-ACP  (cytosol)

43. 11-methyl-3-oxo-dodecanoyl-ACP:NADP+ oxidoreductase, EC 1.1.1.100
   H+ + NADPH + 11-methyl-3-oxo-dodecanoyl-ACP ⇌ NADP + 11-methyl-3-hydroxy-dodecanoyl-ACP  (cytosol)

44. 13-methyl-3-oxo-tetra-decanoyl-ACP:NADP+ oxidoreductase, EC 1.1.1.100
   H+ + NADPH + 13-methyl-3-oxo-tetra-decanoyl-ACP ⇌ NADP + 13-methyl-3-hydroxy-tetra-decanoyl-ACP  (cytosol)

45. 15-methyl-3-oxo-hexa-decanoyl-ACP:NADP+ oxidoreductase, EC 1.1.1.100
   H+ + NADPH + 15-methyl-3-oxo-hexa-decanoyl-ACP ⇌ NADP + 15-methyl-3-hydroxy-hexa-decanoyl-ACP  (cytosol)

46. 4-methyl-3-oxo-pentanoyl-ACP:NADP+ oxidoreductase, EC 1.1.1.100
   H+ + NADPH + 4-methyl-3-oxo-pentanoyl-ACP ⇌ NADP + 4-methyl-3-hydroxy-pentanoyl-ACP  (cytosol)

47. 6-methyl-3-oxo-heptanoyl-ACP:NADP+ oxidoreductase, EC 1.1.1.100
   H+ + NADPH + 6-methyl-3-oxo-heptanoyl-ACP ⇌ NADP + 6-methyl-3-hydroxy-heptanoyl-ACP  (cytosol)

48. 8-methyl-3-oxo-nonanoyl-ACP:NADP+ oxidoreductase, EC 1.1.1.100
   H+ + NADPH + 8-methyl-3-oxo-nonanoyl-ACP ⇌ NADP + 8-methyl-3-hydroxy-nonanoyl-ACP  (cytosol)

49. 10-methyl-3-oxo-undecanoyl-ACP:NADP+ oxidoreductase, EC 1.1.1.100
   H+ + NADPH + 10-methyl-3-oxo-undecanoyl-ACP ⇌ NADP + 10-methyl-3-hydroxy-undecanoyl-ACP  (cytosol)

50. 12-methyl-3-oxo-tridecanoyl-ACP:NADP+ oxidoreductase, EC 1.1.1.100
   H+ + NADPH + 12-methyl-3-oxo-tridecanoyl-ACP ⇌ NADP + 12-methyl-3-hydroxy-tridecanoyl-ACP  (cytosol)

51. 14-methyl-3-oxo-pentadecanoyl-ACP:NADP+ oxidoreductase, EC 1.1.1.100
   H+ + NADPH + 14-methyl-3-oxo-pentadecanoyl-ACP ⇌ NADP + 14-methyl-3-hydroxy-pentadecanoyl-ACP  (cytosol)

52. 3-Hydroxyoctodecanoyl-ACP:NADP+ oxidoreductase, EC 1.1.1.100
   H+ + NADPH + 3-Oxooctodecanoyl-ACP ⇌ NADP + 3-Hydroxyoctodecanoyl-ACP  (cytosol)

53. acyl-[acyl-carrier-protein]:NAD+ oxidoreductase, EC 1.3.1.9
   H+ + NADH + trans-2,3-Dehydroacyl-[acyl-carrier protein] → NAD + Acyl-[acyl-carrier protein]  (cytosol)
   Genes: CP001726_1_1985

54. (3R)-3-Hydroxypalmitoyl-[acyl-carrier protein] hydro-lyase, EC 4.2.1.59
   R-3-hydroxypalmitoyl-acyl-carrierprotein- ⇌ H2O + 2-Hexadecenoyl-[acyl-carrier protein]  (cytosol)

55. rxn07579, EC 1.3.1.9
   H+ + NADH + (2E)-Octadecenoyl-[acp] → NAD + Stearoyl-[acyl-carrier protein]  (cytosol)
   Genes: CP001726_1_1985

56. 3-oxoacyl-[acyl-carrier-protein] synthase (n-C12:1), EC 2.3.1.179, 2.3.1.41
   H+ + Malonyl-acyl-carrierprotein- + cis-dec-3-enoyl-[acyl-carrier protein] → CO2 + ACP + 3-oxo-cis-dodec-5-enoyl-[acyl-carrier protein]  (cytosol)
   Genes: CP001726_1_1982

57. 3-oxoacyl-[acyl-carrier-protein] reductase (n-C12:1), EC 1.1.1.100
   H+ + NADPH + 3-oxo-cis-dodec-5-enoyl-[acyl-carrier protein] ⇌ NADP + (R)-3-hydroxy-cis-dodec-5-enoyl-[acyl-carrier protein]  (cytosol)

58. 3-hydroxyacyl-[acyl-carrier-protein] dehydratase (n-C12:1), EC 4.2.1.59
   (R)-3-hydroxy-cis-dodec-5-enoyl-[acyl-carrier protein] → H2O + trans-3-cis-5-dodecenoyl-[acyl-carrier protein]  (cytosol)

59. enoyl-[acyl-carrier-protein] reductase (NADH) (n-C12:1), EC 1.3.1.9
   H+ + NADH + trans-3-cis-5-dodecenoyl-[acyl-carrier protein] ⇌ NAD + cis-dodec-5-enoyl-[acyl-carrier protein]  (cytosol)
   Genes: CP001726_1_1985

60. 3-oxoacyl-[acyl-carrier-protein] synthase (n-C14:1), EC 2.3.1.179, 2.3.1.41
   H+ + Malonyl-acyl-carrierprotein- + cis-dodec-5-enoyl-[acyl-carrier protein] → CO2 + ACP + 3-oxo-cis-myristol-7-eoyl-[acyl-carrier protein]  (cytosol)
   Genes: CP001726_1_1982

61. 3-oxoacyl-[acyl-carrier-protein] reductase (n-C14:1), EC 1.1.1.100
   H+ + NADPH + 3-oxo-cis-myristol-7-eoyl-[acyl-carrier protein] ⇌ NADP + (R)-3-hydroxy-cis-myristol-7-eoyl-[acyl-carrier protein]  (cytosol)

62. 3-hydroxyacyl-[acyl-carrier-protein] dehydratase (n-C14:1), EC 4.2.1.59
   (R)-3-hydroxy-cis-myristol-7-eoyl-[acyl-carrier protein] → H2O + trans-3-cis-7-myristoleoyl-[acyl-carrier protein]  (cytosol)

63. enoyl-[acyl-carrier-protein] reductase (NADH) (n-C14:1), EC 1.3.1.9
   H+ + NADH + trans-3-cis-7-myristoleoyl-[acyl-carrier protein] ⇌ NAD + Tetradecenoyl-ACP  (cytosol)
   Genes: CP001726_1_1985

64. 3-oxoacyl-[acyl-carrier-protein] synthase (n-C16:1), EC 2.3.1.179, 2.3.1.41
   H+ + Malonyl-acyl-carrierprotein- + Tetradecenoyl-ACP → CO2 + ACP + 3-oxo-cis-palm-9-eoyl-[acyl-carrier protein]  (cytosol)
   Genes: CP001726_1_1982

65. 3-oxoacyl-[acyl-carrier-protein] reductase (n-C16:1), EC 1.1.1.100
   H+ + NADPH + 3-oxo-cis-palm-9-eoyl-[acyl-carrier protein] ⇌ NADP + (R)-3-hydroxy-cis-palm-9-eoyl-[acyl-carrier protein]  (cytosol)

66. 3-hydroxyacyl-[acyl-carrier-protein] dehydratase (n-C16:1), EC 4.2.1.59
   (R)-3-hydroxy-cis-palm-9-eoyl-[acyl-carrier protein] → H2O + trans-3-cis-9-palmitoleoyl-[acyl-carrier protein]  (cytosol)

67. enoyl-[acyl-carrier-protein] reductase (NADH) (n-C16:1), EC 1.3.1.9
   H+ + NADH + trans-3-cis-9-palmitoleoyl-[acyl-carrier protein] ⇌ NAD + Hexadecenoyl-ACP  (cytosol)
   Genes: CP001726_1_1985

68. 3-oxoacyl-[acyl-carrier-protein] synthase (n-C18:1), EC 2.3.1.179, 2.3.1.41
   H+ + Malonyl-acyl-carrierprotein- + Hexadecenoyl-ACP → CO2 + ACP + 3-oxo-cis-vacc-11-enoyl-[acyl-carrier protein]  (cytosol)
   Genes: CP001726_1_1982

69. 3-oxoacyl-[acyl-carrier-protein] reductase (n-C18:1), EC 1.1.1.100
   H+ + NADPH + 3-oxo-cis-vacc-11-enoyl-[acyl-carrier protein] ⇌ NADP + (R)-3-hydroxy-cis-vacc-11-enoyl-[acyl-carrier protein]  (cytosol)

70. 3-hydroxyacyl-[acyl-carrier-protein] dehydratase (n-C18:1), EC 4.2.1.59
   (R)-3-hydroxy-cis-vacc-11-enoyl-[acyl-carrier protein] → H2O + trans-3-cis-11-vacceoyl-[acyl-carrier protein]  (cytosol)

71. enoyl-[acyl-carrier-protein] reductase (NADH) (n-C18:1), EC 1.3.1.9
   H+ + NADH + trans-3-cis-11-vacceoyl-[acyl-carrier protein] ⇌ NAD + Octadecenoyl-ACP  (cytosol)
   Genes: CP001726_1_1985

72. beta-ketoacyl-ACP synthase (2), EC 2.3.1.180
   H+ + Acetyl-CoA + Malonyl-acyl-carrierprotein- → CO2 + CoA + Acetoacetyl-ACP  (cytosol)
   Genes: CP001726_1_2883

73. b-ketoacyl synthetase (Iso-C14:0), EC 2.3.1.179, 2.3.1.41
   12 H+ + 8 NADPH + 4 Malonyl-acyl-carrierprotein- + Iso-C6:0 ACP → 4 H2O + 4 CO2 + 8 NADP + 4 ACP + Iso-C14:0 ACP  (cytosol)
   Genes: CP001726_1_1982

74. b-ketoacyl synthetase (Iso-C15:0), EC 2.3.1.179, 2.3.1.41
   12 H+ + 8 NADPH + 4 Malonyl-acyl-carrierprotein- + Iso-C7:0 ACP → 4 H2O + 4 CO2 + 8 NADP + 4 ACP + iso-C15:0 ACP  (cytosol)
   Genes: CP001726_1_1982

75. b-ketoacyl synthetase (C15:0), EC 2.3.1.179, 2.3.1.41
   15 H+ + 10 NADPH + 5 Malonyl-acyl-carrierprotein- + Fatty Acid (n-C5:0 ACP) → 5 H2O + 5 CO2 + 10 NADP + 5 ACP + pentadecanoyl-ACP (n-C15:0ACP)  (cytosol)
   Genes: CP001726_1_1982

76. b-ketoacyl synthetase (Iso-C16:0), EC 2.3.1.179, 2.3.1.41
   15 H+ + 10 NADPH + 5 Malonyl-acyl-carrierprotein- + Iso-C6:0 ACP → 5 H2O + 5 CO2 + 10 NADP + 5 ACP + Iso-C16:0 ACP  (cytosol)
   Genes: CP001726_1_1982

77. b-ketoacyl synthetase (C17:0), EC 2.3.1.179, 2.3.1.41
   18 H+ + 12 NADPH + 6 Malonyl-acyl-carrierprotein- + Fatty Acid (n-C5:0 ACP) → 6 H2O + 6 CO2 + 12 NADP + 6 ACP + heptadecanoyl-ACP (n-C17:0ACP)  (cytosol)
   Genes: CP001726_1_1982

78. MALONYL-ACPDECARBOX-RXN, EC 2.3.1.179, 2.3.1.41
   H+ + Malonyl-acyl-carrierprotein- → CO2 + Acetyl-ACP  (cytosol)
   Genes: CP001726_1_1982

Genes: CP001726_1_1790, CP001726_1_1815, CP001726_1_1828, CP001726_1_1850, CP001726_1_1985, CP001726_1_2874, CP001726_1_3093, CP001726_1_1983, CP001726_1_1982, CP001726_1_2883